AGORA2 Erysipelotrichaceae nov ERR1022333: Tryptophan metabolism
Organism: Erysipelotrichaceae nov ERR1022333
8 reactions and 7 genes.

1. anthranilate synthase, EC 4.1.3.27
   chorismate + L-glutamine → anthranilate + L-glutamate + H+ + Pyruvate  (cytosol)
   Genes: ERR1022333.contigs.RAST.CDS.1159 and ERR1022333.contigs.RAST.CDS.1158

2. anthranilate phosphoribosyltransferase, EC 2.4.2.18
   anthranilate + 5-Phospho-alpha-D-ribose 1-diphosphate → Diphosphate + N-(5-Phospho-D-ribosyl)anthranilate  (cytosol)
   Genes: ERR1022333.contigs.RAST.CDS.1160

3. phosphoribosylanthranilate isomerase, EC 5.3.1.24
   N-(5-Phospho-D-ribosyl)anthranilate ⇌ 1-(2-Carboxyphenylamino)-1-deoxy-D-ribulose 5-phosphate  (cytosol)
   Genes: ERR1022333.contigs.RAST.CDS.1162

4. indole-3-glycerol-phosphate synthase, EC 4.1.1.48
   1-(2-Carboxyphenylamino)-1-deoxy-D-ribulose 5-phosphate + H+ → C-(3-Indolyl)-glycerol 3-phosphate + CO2 + H2O  (cytosol)
   Genes: ERR1022333.contigs.RAST.CDS.1161

5. tryptophan synthase (indoleglycerol phosphate), EC 4.2.1.20
   C-(3-Indolyl)-glycerol 3-phosphate + L-serine → Glyceraldehyde 3-phosphate + H2O + L-tryptophan  (cytosol)
   Genes: ERR1022333.contigs.RAST.CDS.1164 and ERR1022333.contigs.RAST.CDS.1163

6. (1S,2R)-1-C-(indol-3-yl)glycerol 3-phosphate, EC 4.2.1.20
   C-(3-Indolyl)-glycerol 3-phosphate ⇌ Glyceraldehyde 3-phosphate + Indole  (cytosol)
   Genes: ERR1022333.contigs.RAST.CDS.1163 and ERR1022333.contigs.RAST.CDS.1164

7. tryptophan synthase (indole), EC 4.2.1.122, 4.2.1.20
   Indole + L-serine → H2O + L-tryptophan  (cytosol)
   Genes: ERR1022333.contigs.RAST.CDS.1163 and ERR1022333.contigs.RAST.CDS.1164

8. anthranilate synthase 2, EC 4.1.3.27
   chorismate + Ammonium → anthranilate + H2O + H+ + Pyruvate  (cytosol)
   Genes: ERR1022333.contigs.RAST.CDS.1158 and ERR1022333.contigs.RAST.CDS.1159